One carbon pool by folate in [Firmicutes] bacterium CAG:449 (metagenomic species pangenome msp_0886)
Subsystem of Gut microbiome atlas model msp_0886, a genome-scale metabolic model of [Firmicutes] bacterium CAG:449 (metagenomic species pangenome msp_0886). It holds 9 reactions.
The model file names no subsystems; reactions are grouped by the subsystem or pathway that their identifiers have in BiGG, VMH, KEGG or MetaCyc, so a group may be only a fragment of its pathway.

1. 5,10-methylenetetrahydrofolate:NADP+ oxidoreductase (rxn00907), EC 1.5.1.5
   NADP + 5-10-Methylenetetrahydrofolate <-> NADPH + 5-10-Methenyltetrahydrofolate  (cytosol)

2. 5,10-Methenyltetrahydrofolate 5-hydrolase(decyclizing) (rxn01211), EC 3.5.4.9, 6.3.4.3
   H2O + 5-10-Methenyltetrahydrofolate <-> H+ + 10-Formyltetrahydrofolate  (cytosol)

3. 10-Formyltetrahydrofolate:L-methionyl-tRNA N-formyltransferase (rxn06538), EC 2.1.2.9
   10-Formyltetrahydrofolate + L-Methionyl-tRNA -> H+ + Tetrahydrofolate + N-Formylmethionyl-tRNA  (cytosol)

4. Formate:tetrahydrofolate ligase (ADP-forming) (rxn00690), EC 3.5.4.9, 6.3.4.3
   ATP + Formate + Tetrahydrofolate -> ADP + Phosphate + 10-Formyltetrahydrofolate  (cytosol)

5. 5,6,7,8-Tetrahydrofolate:NAD+ oxidoreductase (rxn14120), EC 1.5.1.3
   2 NAD + Tetrahydrofolate <-> 2 NADH + 2 H+ + Folate  (cytosol)

6. rxn03005, EC 2.1.2.2
   H2O + 5-10-Methenyltetrahydrofolate + GAR -> 2 H+ + Tetrahydrofolate + N-Formyl-GAR  (cytosol)

7. 5-Formiminotetrahydrofolate ammonia-lyase (cyclizing) (rxn01654), EC 4.3.1.4
   2 H+ + 5-Formiminotetrahydrofolate -> NH3 + 5-10-Methenyltetrahydrofolate  (cytosol)

8. 5-Formyltetrahydrofolate:L-glutamate N-formiminotransferase (rxn02283), EC 2.1.2.5
   L-Glutamate + 5-Formyltetrahydrofolate -> H+ + Tetrahydrofolate + N-Formyl-L-glutamate  (cytosol)

9. 5-methyltetrahydrofolate:ferredoxin oxidoreductase (rxn14396), EC 1.5.7.1
   2 H+ + 5-10-Methylenetetrahydrofolate + 2 Reducedferredoxin -> 5-Methyltetrahydrofolate + 2 Oxidizedferredoxin  (cytosol)